lane122s000603_bin.3.o (franciscozorrilla/soil_auxo), a genome-scale metabolic model of an organism or community that the file does not name: subsystems with one or two reactions
The model file names no subsystems; reactions are grouped by the subsystem or pathway that their identifiers have in BiGG, VMH, KEGG or MetaCyc, so a group may be only a fragment of its pathway.

Ubiquinone and other terpenoid-quinone biosynthesis
1. 2 succinyl 6 hydroxy 2 4 cyclohexadiene 1 carboxylate synthase, EC 2.2.1.9, 2.5.1.64, 4.1.1.71, 4.1.3.-, 4.2.99.20
   2-Oxoglutarate + H+ + Isochorismate ⇌ 2-Succinyl-6-hydroxy-2,4-cyclohexadiene-1-carboxylate + CO2 + Pyruvate  (cytosol)

Benzoate degradation
1. 3-oxoadipyl-CoA thiolase, EC 2.3.1.16, 2.3.1.174
   Coenzyme A + 3-Oxoadipyl-CoA → Acetyl-CoA + Succinyl-CoA  (cytosol)
   Genes: k141_220903_flag_1_multi_3_0000_len_3194_3 or k141_280517_flag_1_multi_1_0000_len_2976_2

Transport, ABC system
1. D amino valeric acid transport via ABC system  periplasm
   5-Aminopentanoate [periplasm] + ATP [cytosol] + H2O [cytosol] → 5-Aminopentanoate [cytosol] + ADP [cytosol] + H+ [cytosol] + Phosphate [cytosol]

Aminosugars metabolism
1. Phosphoacetylglucosamine mutase, EC 5.4.2.3
   N-Acetyl-D-glucosamine 6-phosphate ⇌ N-Acetyl-D-glucosamine 1-phosphate  (cytosol)

Alternate Carbon, Butanediol Metabolism
1. Acetoin dehydrogenase
   R Acetoin + Coenzyme A + Nicotinamide adenine dinucleotide → Acetaldehyde + Acetyl-CoA + H+ + Nicotinamide adenine dinucleotide - reduced  (cytosol)
   Genes: k141_46222_flag_1_multi_3_0000_len_5620_4

Pyruvate Met
1. Acylphosphatase (2), EC 3.6.1.7
   Acetyl phosphate + H2O → Acetate + H+ + Phosphate  (cytosol)
   Genes: k141_290061_flag_1_multi_2_0000_len_1527_2

Nucleotides
1. Adenylate kinase (d form)
   DAMP + DATP ⇌ 2 DADP  (cytosol)
   Genes: k141_302213_flag_1_multi_1_0000_len_2648_3

Coenzymes and prosthetic groups
1. 4 amino 5 hydroxymethyl 2 methylpyrimidine synthetase
   5-amino-1-(5-phospho-D-ribosyl)imidazole + H2O → 4-Amino-5-hydroxymethyl-2-methylpyrimidine + Glycolaldehyde + 0.5 O2 + Phosphate  (cytosol)
   Genes: k141_309385_flag_1_multi_2_0000_len_2072_1

IMP Biosynthesis
1. Phosphoribosylaminoimidazole carboxylase, EC 4.1.1.21
   5-amino-1-(5-phospho-D-ribosyl)imidazole + CO2 ⇌ 5-amino-1-(5-phospho-D-ribosyl)imidazole-4-carboxylate + H+  (cytosol)

Carbohydrates and related molecules
1. Aldehyde dehydrogenase  aminoacetaldehyde  NAD
   Aminoacetaldehyde C2H5NO + H2O + Nicotinamide adenine dinucleotide → Glycine + 2 H+ + Nicotinamide adenine dinucleotide - reduced  (cytosol)
2. FORAMD, EC 3.5.1.49
   Formamide + H2O → Formate + Ammonium  (cytosol)
   Genes: k141_130203_flag_1_multi_1_0000_len_2170_1

beta-Alanine metabolism
1. B alanine pyruvate aminotransferase, EC 2.6.1.18
   Beta-Alanine + Pyruvate ⇌ L-Alanine + Malonate semialdehyde  (cytosol)

ROS Detoxification
1. Catalase, EC 1.11.1.21, 1.11.1.6
   2 Hydrogen peroxide → 2 H2O + O2  (cytosol)
   Genes: k141_371694_flag_1_multi_2_0000_len_2302_2

Secondary transporters
1. CAt6
   Calcium [cytosol] + Sodium [extracellular space] ⇌ Calcium [extracellular space] + Sodium [cytosol]
2. Major Facilitator(MFS) TCDB:2.A.1.14.6
   Sodium [extracellular space] + Phosphate [extracellular space] → Sodium [cytosol] + Phosphate [cytosol]

Other Amino Acid Metabolism
1. Choline dehydrogenase, EC 1.1.1.1
   Choline + Nicotinamide adenine dinucleotide → Betaine aldehyde + H+ + Nicotinamide adenine dinucleotide - reduced  (cytosol)
   Genes: k141_124793_flag_1_multi_2_0000_len_1548_1
2. G glutamyltransferase, EC 2.3.2.2
   L-Alanine + Reduced glutathione → Cys Gly + 5 L Glutamyl L alanine  (cytosol)

Energy Metabolism
1. Cytochrome-c oxidase (2 protons translocated) periplasm, EC 1.9.3.1
   2 Ferrocytochrome C [cytosol] + 4 H+ [cytosol] + 0.5 O2 [cytosol] → 2 Ferricytochrome c [cytosol] + H2O [cytosol] + 2 H+ [periplasm]
   Genes: k141_103593_flag_1_multi_1_0000_len_2141_2
2. Menaquinone cytochrome oxidoreductase (periplasmic) 3 proton translocated / 2e-
   2 Ferricytochrome c [cytosol] + H+ [cytosol] + Menaquinol 8 [cytosol] → 2 Ferrocytochrome C [cytosol] + 3 H+ [periplasm] + Menaquinone 8 [cytosol]

Membrane bioenergetics
1. Menauinol oxidase  72 protons
   4 H+ [cytosol] + Menaquinol 7 [cytosol] + 0.5 O2 [cytosol] → H2O [cytosol] + 4 H+ [extracellular space] + Menaquinone 7 [cytosol]
   Genes: k141_103593_flag_1_multi_1_0000_len_2141_2
2. FMN reductase  NADPH dependent
   FMN C17H19N4O9P + H+ + Nicotinamide adenine dinucleotide phosphate - reduced → Flavin mononucleotide reduced C17H21N4O9P + Nicotinamide adenine dinucleotide phosphate  (cytosol)

Glyoxylate Metabolism
1. Dehydroglycine Hydratase
   Dehydroglycine + H2O + H+ → Glyoxylate + Ammonium  (cytosol)
   Genes: none (spontaneous)
2. Glyoxalate carboligase, EC 4.1.1.47
   2 Glyoxylate + H+ → 2-Hydroxy-3-oxopropanoate + CO2  (cytosol)

Phenylacetyl-CoA pathway
1. 1,2-Dihydroxy-1,2-dihydrophenylacetyl-CoA Hydratase/Isomerase/Ketothiolase complex
   1,2-Dihydroxy-1,2-dihydrophenylacetyl-CoA + Coenzyme A + 2 H2O → (3S)-3-Hydroxyadipyl-CoA + Acetyl-CoA + Hydrogen + H+  (cytosol)
   Genes: k141_280517_flag_1_multi_1_0000_len_2976_2 and k141_280517_flag_1_multi_1_0000_len_2976_4
2. 3-hydroxyadipyl-CoA dehydrogenase
   (3S)-3-Hydroxyadipyl-CoA → Hydrogen + 3-Oxoadipyl-CoA  (cytosol)

Alternate Carbon and Nitrogen source, D Amino acids Metabolism
1. Methionine racemase
   L-Methionine ⇌ D-Methionine  (cytosol)

Fatty Acid Metabolism
1. Fatty acid synthase  n C100, EC 2.3.1.85
   3 H+ + Malonyl CoA + 2 Nicotinamide adenine dinucleotide phosphate - reduced + Octanoate (n-C8:0) → CO2 + Coenzyme A + Decanoate (n-C10:0) + H2O + 2 Nicotinamide adenine dinucleotide phosphate  (cytosol)
2. Fatty acid synthase  n C120, EC 2.3.1.85
   Decanoate (n-C10:0) + 3 H+ + Malonyl CoA + 2 Nicotinamide adenine dinucleotide phosphate - reduced → CO2 + Coenzyme A + Dodecanoate (n-C12:0) + H2O + 2 Nicotinamide adenine dinucleotide phosphate  (cytosol)

Iron uptake and metabolism
1. Ferripyoverdine complex formation  P putida KT2440 specific
   Iron (Fe3+) + Pyoverdine P putida specific ⇌ Ferrypyoverdine P putida KT2440 specific  (extracellular space)
   Genes: none (spontaneous)

One carbon pool by folate
1. Glycine cleavage complex, EC 2.1.2.10
   S Aminomethyldihydrolipoylprotein CH6NS2X + 5,6,7,8-Tetrahydrofolate → Dihydrolipolprotein H2S2X + 5,10-Methylenetetrahydrofolate + Ammonium  (cytosol)

Lysine degradation
1. GCDH
   Glutaryl-CoA mitochondria ⇌ Crotonoyl-CoA + CO2 + H+  (cytosol)

Membrane Metabolism
1. GGLUCT2
   5 L Glutamyl L alanine → 5-Oxoproline + L-Alanine  (cytosol)

Lipid Metabolism
1. Transport by Glut-5 Transporter into Extracellular Space
   D-Glucarate [extracellular space] ⇌ D-Glucarate [cytosol]
2. NAD diphosphatase, peroxisomal
   H2O + Nicotinamide adenine dinucleotide ⇌ AMP + NMN + 2 H+  (cytosol)

Putative Transporters
1. D-glucarate transport via proton symport, reversible
   D-Glucarate [extracellular space] + H+ [extracellular space] → D-Glucarate [cytosol] + H+ [cytosol]
   Genes: k141_296227_flag_1_multi_3_0000_len_3512_5

Alternate Carbon, Ascorbate and Aldarate Metabolism
1. Glucoronate dehydrogenase
   D-Glucuronate + H2O + Nicotinamide adenine dinucleotide ⇌ D-Glucarate + 2 H+ + Nicotinamide adenine dinucleotide - reduced  (cytosol)

Calvin cycle/Pentose phosphate pathway
1. Glyoxalase I; Ni-dependent, EC 4.4.1.5
   (R)-S-Lactoylglutathione ⇌ Reduced glutathione + Methylglyoxal  (cytosol)
   Genes: k141_139654_flag_1_multi_2_0000_len_2284_3

Terpenoid backbone biosynthesis
1. Hydroxymethylglutaryl-CoA lyase, EC 4.1.3.4
   Hydroxymethylglutaryl CoA → Acetoacetate + Acetyl-CoA  (cytosol)

Fatty acid elongation
1. B-ketoacyl synthetase (palmitate, n-C16:0), EC 2.3.1.41, 2.3.1.85
   Acetyl-CoA + 20 H+ + 7 Malonyl CoA + 14 Nicotinamide adenine dinucleotide phosphate - reduced → 7 CO2 + 8 Coenzyme A + 6 H2O + Hexadecanoate (n-C16:0) + 14 Nicotinamide adenine dinucleotide phosphate  (cytosol)
   Genes: k141_364202_flag_1_multi_1_0000_len_2350_3 and k141_3657_flag_1_multi_2_0000_len_4080_6

Starch and sucrose metabolism
1. MNXR86162
   Maltose + Phosphate → H2O + Maltose 6'-phosphate  (cytosol)
2. Maltose 6  phosphate glucosidase, EC 3.2.1.122
   H2O + Maltose 6'-phosphate ⇌ D-Glucose 6-phosphate + D-Glucose  (cytosol)

Inositol phosphate metabolism
1. Myo Inositol 1 phosphate synthase, EC 5.5.1.4
   D-Glucose 6-phosphate → 1D-myo-Inositol 1-phosphate  (cytosol)
   Genes: k141_12886_flag_1_multi_1_0000_len_1594_1

Nicotinate and nicotinamide metabolism
1. NAPRTase (rev), EC 2.4.2.11
   H+ + Nicotinate + 5-Phospho-alpha-D-ribose 1-diphosphate ⇌ Nicotinate D-ribonucleotide + Diphosphate  (cytosol)

NAD Metabolism
1. NMN synthetase, EC 2.4.2.12
   H+ + Nicotinamide + 5-Phospho-alpha-D-ribose 1-diphosphate → NMN + Diphosphate  (cytosol)

Biomass and maintenance functions
1. Nucleoside-triphosphatase (ATP), EC 3.6.1.15, 3.6.1.3, 3.6.1.5, 3.6.1.8, 3.6.3.1, 3.6.3.10, 3.6.3.11, 3.6.3.12, 3.6.3.14, 3.6.3.15, 3.6.3.16, 3.6.3.17, 3.6.3.18, 3.6.3.19, 3.6.3.2, 3.6.3.20, 3.6.3.21, 3.6.3.22, 3.6.3.23, 3.6.3.24, 3.6.3.25, 3.6.3.26, 3.6.3.27, 3.6.3.28, 3.6.3.29, 3.6.3.3, 3.6.3.30, 3.6.3.31, 3.6.3.32, 3.6.3.33, 3.6.3.34, 3.6.3.35, 3.6.3.36, 3.6.3.37, 3.6.3.38, 3.6.3.39, 3.6.3.4, 3.6.3.40, 3.6.3.41, 3.6.3.42, 3.6.3.43, 3.6.3.44, 3.6.3.46, 3.6.3.47, 3.6.3.48, 3.6.3.49, 3.6.3.5, 3.6.3.50, 3.6.3.51, 3.6.3.52, 3.6.3.53, 3.6.3.54, 3.6.3.6, 3.6.3.7, 3.6.3.8, 3.6.3.9, 3.6.4.1, 3.6.4.10, 3.6.4.11, 3.6.4.12, 3.6.4.13, 3.6.4.2, 3.6.4.3, 3.6.4.4, 3.6.4.5, 3.6.4.6, 3.6.4.7, 3.6.4.8, 3.6.4.9
   ATP + H2O → ADP + H+ + Phosphate  (cytosol)
   Genes: k141_180250_flag_1_multi_1_0000_len_1511_1
2. ATP maintenance requirement, EC 3.6.1.15, 3.6.1.3, 3.6.1.5
   ATP + H2O → ADP + H+ + Phosphate  (cytosol)

Glutathione metabolism
1. 5-Oxoproline amidohydrolase (ATP-hydrolysing) (ir), EC 3.5.2.9
   5-Oxoproline + ATP + 2 H2O → ADP + L-Glutamate + H+ + Phosphate  (cytosol)
   Genes: k141_170605_flag_1_multi_1_0000_len_2409_2

Folate biosynthesis
1. PABB, EC 2.6.1.85
   Chorismate + Ammonium → 4-amino-4-deoxychorismate + H2O  (cytosol)

TCA cycle
1. Pyruvate carboxylase, EC 6.4.1.1
   ATP + Bicarbonate + Pyruvate → ADP + H+ + Oxaloacetate + Phosphate  (cytosol)
   Genes: k141_179044_flag_1_multi_2_0000_len_3497_1

Phenylalanine metabolism
1. Phenylacetyl-CoA oxygenase/reductase
   Hydrogen + O2 + Phenylacetyl-CoA → 1,2-Dihydroxy-1,2-dihydrophenylacetyl-CoA  (cytosol)
   Genes: k141_107466_flag_1_multi_2_0000_len_3205_1 and k141_107466_flag_1_multi_2_0000_len_3205_2 and k141_107466_flag_1_multi_2_0000_len_3205_3 and k141_107466_flag_1_multi_2_0000_len_3205_5

Transport of unknown mechanism
1. Transport of (R)-Pantothenate
   (R)-Pantothenate [extracellular space] ⇌ (R)-Pantothenate [cytosol]
2. TMAMt
   Trimethylamine [extracellular space] ⇌ Trimethylamine [cytosol]

Propanoate metabolism
1. Propionyl-CoA carboxylase, EC 6.4.1.3
   ATP + Bicarbonate + Propanoyl-CoA → ADP + H+ + (S)-Methylmalonyl-CoA + Phosphate  (cytosol)
   Genes: k141_119197_flag_1_multi_2_0000_len_1694_2

Translation
1. Pseudouridylate synthase
   Alpha-D-Ribose 5-phosphate + Uracil → H2O + Pseudouridine 5 phosphate  (cytosol)
   Genes: k141_31989_flag_1_multi_2_0000_len_3405_4

Pyrimidine metabolism
1. Pyrimidine-nucleoside phosphorylase (cytosine), EC 2.4.2.2
   Cytosine + Alpha-D-Ribose 1-phosphate ⇌ Cytidine + Phosphate  (cytosol)
2. Uridine kinase (ITP:Uridine), EC 2.7.1.48
   ITP + Uridine → H+ + IDP + UMP  (cytosol)

Stickland Reaction
1. SR5
   Glycine betaine + Phosphate + Reduced thioredoxin + H+ → Acetyl phosphate + H2O + Trimethylamine + Oxidized thioredoxin  (cytosol)

Oxidoreduction of electron transfer metabolites
1. Succinyl-coA reductase (NADPH), EC 1.2.1.76
   H+ + Nicotinamide adenine dinucleotide phosphate - reduced + Succinyl-CoA ⇌ Coenzyme A + Nicotinamide adenine dinucleotide phosphate + Succinic semialdehyde  (cytosol)
   Genes: k141_304925_flag_1_multi_1_0000_len_1621_1

Energy Production and Conversion
1. Succinate dehydrogenase dehydrogenase (menaquinone 8 as acceptor)
   Flavin adenine dinucleotide oxidized + 2 H+ + Menaquinone 7 + Succinate → Flavin adenine dinucleotide reduced + Fumarate + Menaquinol 7  (cytosol)

Sulfur metabolism
1. Sulfite reductase (menaquinol) periplasmic
   2 H+ [periplasm] + 3 Menaquinol 8 [cytosol] + Sulfite [periplasm] → 3 H2O [periplasm] + Hydrogen sulfide [periplasm] + 3 Menaquinone 8 [cytosol]
2. Thiosulfate Reductase, EC 2.8.1.3
   Oxidized glutathione + Hydrogen sulfide + Sulfite → 2 Reduced glutathione + Thiosulfate  (cytosol)

Thiamine metabolism
1. Thiamin phosphatase, EC 3.1.3.2
   H2O + Thiamin monophosphate → Phosphate + Thiamin  (cytosol)

Aminosugar metabolism
1. UDP-N-acetyl-D-glucosamine 2-epimerase (Hydrolysis), EC 3.2.1.183, 5.1.3.14, 5.1.3.7
   H2O + UDP-N-acetyl-D-glucosamine ⇌ N-Acetyl-D-mannosamine + H+ + UDP  (cytosol)
   Genes: k141_37395_flag_0_multi_2_0000_len_1809_1